A KEGG organism pathway
Organism: Corynebacterium diphtheriae C7 (beta) (Prokaryotes > Bacteria > Actinomycetota > Corynebacterium)
Genes are placed on KEGG's reference pathway by orthology. The organism may not use every step.

## Reaction sequence 1
1) D-Fructose 6-phosphate => D-Glucosamine 6-phosphate. L-Glutamine + D-Fructose 6-phosphate <=> L-Glutamate + D-Glucosamine 6-phosphate (R00768, EC 2.6.1.16). Catalysed by glutamine---fructose-6-phosphate transaminase (isomerizing): glmS (CDC7B_1684).
2) D-Glucosamine 6-phosphate => alpha-D-Glucosamine 1-phosphate. alpha-D-Glucosamine 1-phosphate <=> D-Glucosamine 6-phosphate (R02060, EC 5.4.2.10). Catalysed by phosphoglucosamine mutase: pmmC (CDC7B_0518).
3) alpha-D-Glucosamine 1-phosphate => N-Acetyl-alpha-D-glucosamine 1-phosphate. Acetyl-CoA + alpha-D-Glucosamine 1-phosphate <=> CoA + N-Acetyl-alpha-D-glucosamine 1-phosphate (R05332, EC 2.3.1.157). Catalysed by bifunctional UDP-N-acetylglucosamine pyrophosphorylase / glucosamine-1-phosphate N-acetyltransferase: glmU (CDC7B_0818).
4) N-Acetyl-alpha-D-glucosamine 1-phosphate => UDP-N-acetyl-alpha-D-glucosamine. UTP + N-Acetyl-alpha-D-glucosamine 1-phosphate <=> Diphosphate + UDP-N-acetyl-alpha-D-glucosamine (R00416, EC 2.7.7.23). Catalysed by bifunctional UDP-N-acetylglucosamine pyrophosphorylase / glucosamine-1-phosphate N-acetyltransferase: glmU.
5) UDP-N-acetyl-alpha-D-glucosamine => UDP-N-acetyl-3-(1-carboxyvinyl)-D-glucosamine. Phosphoenolpyruvate + UDP-N-acetyl-alpha-D-glucosamine <=> UDP-N-acetyl-3-(1-carboxyvinyl)-D-glucosamine + Orthophosphate (R00660, EC 2.5.1.7). Catalysed by UDP-N-acetylglucosamine 1-carboxyvinyltransferase: murA (CDC7B_1846).
6) UDP-N-acetyl-3-(1-carboxyvinyl)-D-glucosamine => UDP-N-acetylmuramate. UDP-N-acetylmuramate + NAD+ <=> UDP-N-acetyl-3-(1-carboxyvinyl)-D-glucosamine + NADH + H+ (R03191, EC 1.3.1.98). Catalysed by UDP-N-acetylmuramate dehydrogenase: murB (CDC7B_0329). Alternatively: UDP-N-acetylmuramate + NADP+ <=> UDP-N-acetyl-3-(1-carboxyvinyl)-D-glucosamine + NADPH + H+ (R03192, EC 1.3.1.98). Catalysed by UDP-N-acetylmuramate dehydrogenase: murB.

## Reaction sequence 2
1) alpha-D-Glucose => alpha-D-Glucose 6-phosphate. ATP + alpha-D-Glucose <=> ADP + alpha-D-Glucose 6-phosphate (R01786, EC 2.7.1.2). Catalysed by glucokinase: CDC7B_0474, glk (CDC7B_1617). Alternatively: Polyphosphate + alpha-D-Glucose <=> Polyphosphate + alpha-D-Glucose 6-phosphate (R02189, EC 2.7.1.63). Catalysed by polyphosphate glucokinase: ppgK (CDC7B_1408).
2) alpha-D-Glucose 6-phosphate => D-Glucose 1-phosphate. D-Glucose 1-phosphate <=> alpha-D-Glucose 6-phosphate (R00959, EC 5.4.2.2). Catalysed by phosphoglucomutase: pgm (CDC7B_1842).
3) D-Glucose 1-phosphate => UDP-glucose. UTP + D-Glucose 1-phosphate <=> Diphosphate + UDP-glucose (R00289, EC 2.7.7.9). Catalysed by UTP--glucose-1-phosphate uridylyltransferase: galU (CDC7B_0782).

## Reaction sequence 3
1) D-Glucose 1-phosphate => dTDP-glucose. dTTP + D-Glucose 1-phosphate <=> Diphosphate + dTDP-glucose (R02328, EC 2.7.7.24). Catalysed by glucose-1-phosphate thymidylyltransferase: rmlA (CDC7B_0307).
2) dTDP-glucose => dTDP-4-oxo-6-deoxy-D-glucose. dTDP-glucose <=> dTDP-4-oxo-6-deoxy-D-glucose + H2O (R06513, EC 4.2.1.46). Catalysed by dTDP-glucose 4,6-dehydratase: rmlB (CDC7B_0309).
3) dTDP-4-oxo-6-deoxy-D-glucose <=> dTDP-4-dehydro-beta-L-rhamnose (R06514, EC 5.1.3.13). Catalysed by dTDP-4-dehydrorhamnose 3,5-epimerase: rmlD (CDC7B_0308).
4) dTDP-4-dehydro-beta-L-rhamnose => dTDP-L-rhamnose. dTDP-L-rhamnose + NADP+ <=> dTDP-4-dehydro-beta-L-rhamnose + NADPH + H+ (R02777, EC 1.1.1.133). Catalysed by dTDP-4-dehydrorhamnose reductase: rmlD.

## Reaction sequence 4
1) D-Fructose 6-phosphate <=> D-Mannose 6-phosphate. D-Mannose 6-phosphate <=> D-Fructose 6-phosphate (R00772, EC 5.3.1.8). Catalysed by mannose-6-phosphate isomerase: manA (CDC7B_0642).
2) D-Mannose 6-phosphate <=> D-Mannose 1-phosphate (R01818, EC 5.4.2.8). Catalysed by phosphomannomutase: pmmB (CDC7B_0221), pmmA (CDC7B_0640).
3) D-Mannose 1-phosphate => GDP-mannose. GTP + D-Mannose 1-phosphate <=> Diphosphate + GDP-mannose (R00885, EC 2.7.7.13). Catalysed by mannose-1-phosphate guanylyltransferase: CDC7B_0636.

## Reaction sequence 5
1) alpha-D-Galactose => alpha-D-Galactose 1-phosphate. ATP + alpha-D-Galactose <=> ADP + alpha-D-Galactose 1-phosphate (R01092, EC 2.7.1.6). Catalysed by galactokinase: galK (CDC7B_0928), CDC7B_1657.
2) alpha-D-Galactose 1-phosphate => UDP-alpha-D-galactose. UDP-glucose + alpha-D-Galactose 1-phosphate <=> D-Glucose 1-phosphate + UDP-alpha-D-galactose (R00955, EC 2.7.7.12). Catalysed by UDPglucose--hexose-1-phosphate uridylyltransferase: galT (CDC7B_0927).

## Reaction sequence 6
1) UDP-glucose <=> UDP-alpha-D-galactose (R00291, EC 5.1.3.2). Catalysed by UDP-glucose 4-epimerase: galE (CDC7B_1419).
2) UDP-alpha-D-galactose <=> UDP-alpha-D-galactofuranose (R00505, EC 5.4.99.9). Catalysed by UDP-galactopyranose mutase: glf (CDC7B_2185).

## Further reactions
  UDP-glucose => UDP-glucuronate. UDP-glucose + H2O + 2 NAD+ <=> UDP-glucuronate + 2 NADH + 2 H+ (R00286, EC 1.1.1.22). Catalysed by UDPglucose 6-dehydrogenase: CDC7B_2128.
  D-Glucose 1-phosphate => ADP-glucose. ATP + D-Glucose 1-phosphate <=> Diphosphate + ADP-glucose (R00948, EC 2.7.7.27). Catalysed by glucose-1-phosphate adenylyltransferase: CDC7B_0905.
  alpha-D-Glucose 6-phosphate <=> D-Fructose 6-phosphate (R13199, EC 5.3.1.9). Catalysed by glucose-6-phosphate isomerase: pgi (CDC7B_0753).
  UDP-L-arabinose <=> UDP-L-arabinofuranose (R09009, EC 5.4.99.9). Catalysed by UDP-galactopyranose mutase: glf.

The pathway described above: Biosynthesis of nucleotide sugars - Corynebacterium diphtheriae C7 (beta)
KEGG pathway cds01250
Class: Pathway map

## Modules complete in this genome
  UDP-Glc biosynthesis, Glc => UDP-Glc (M00549)
  UDP-Gal biosynthesis, Gal => UDP-Gal (M00554)
  dTDP-L-Rha biosynthesis, Glc-1P => dTDP-L-Rha (M00793)
  UDP-GlcNAc biosynthesis, prokaryotes, Fru-6P => UDP-GlcNAc (M00909)
  UDP-MurNAc biosynthesis, Fru-6P => UDP-MurNAc (M00995)
  UDP-Galf biosynthesis, UDP-Glc => UDP-Galf (M01004)
  GDP-Man biosynthesis, Fru-6P => GDP-Man (M01000)
